One subsystem of Path2Models BMID000000141259, a genome-scale metabolic model of Alicycliphilus denitrificans (strain DSM 14773 / CIP 107495 / K601): 6 reactions and 2 genes.
The model assigns no subsystems; reactions are grouped by the KEGG pathway of their KEGG reaction, so a group may be only a fragment of its pathway. Arrows are two-way because the pipeline did not curate directions.

- H2O + 3-Hydroxy-5,9,17-trioxo-4,5:9,10-disecoandrosta-1(10),2-dien-4-oate <=> H(+) + 2-Hydroxy-cis-hex-2,4-dienoate + 9,17-dioxo-1,2,3,4,10,19-hexanorandrostan-5-oate in the intracellular. 4,5:9,10-diseco-3-hydroxy-5,9,17-trioxoandrosta-1(10),2-diene-4-oate hydrolase ( (2Z,4Z)-2-hydroxyhexa-2,4-dienoate-forming) (EC 3.7.1.17), encoded by MetaCyc_GHU6_281_MONOMER.
- H(+) + 3-Hydroxy-5,9,17-trioxo-4,5:9,10-disecoandrosta-1(10),2-dien-4-oate <=> 3,4-dihydroxy-9,10-secoandrosta-1,3,5(10)-triene-9,17-dione + dioxygen in the intracellular. 3,4-Dihydroxy-9,10-secoandrosta-1,3,5(10)-triene-9,17-dione:oxygen 4,5-oxidoreductase (decyclizing) (EC 1.13.11.25), no gene assigned.
- H(+) + H2O + 3,4-dihydroxy-9,10-secoandrosta-1,3,5(10)-triene-9,17-dione + flavin mononucleotide <=> FMNH2 + dioxygen + 3-hydroxy-9,10-secoandrosta-1,3,5(10)-triene-9,17-dione in the intracellular. 3-hydroxy-9,10-secoandrosta-1,3,5(10)-triene-9,17-dione,FMNH2:oxygen oxidoreductase (EC 1.14.14.12), no gene assigned.
- 3-hydroxy-9,10-secoandrosta-1,3,5(10)-triene-9,17-dione <=> 9alpha-hydroxyandrosta-1,4-diene-3,17-dione in the intracellular. R09885, no gene assigned.
- H2O + 9alpha-hydroxyandrosta-1,4-diene-3,17-dione + NAD(+) <=> H(+) + NADH(2-) + androsta-1,4-diene-3,17-dione + dioxygen in the intracellular. androsta-1,4-diene-3,17-dione,NADH:oxygen oxidoreductase (9alpha-hydroxylating) (EC 1.14.13.142), no gene assigned.
- androstenedione + an oxidized electron acceptor <=> AH2 + androsta-1,4-diene-3,17-dione in the intracellular. androstenedione:acceptor Delta1-oxidoreductase (EC 1.3.99.4), encoded by MetaCyc_GHU6_4375_MONOMER.

Genes: MetaCyc_GHU6_281_MONOMER, MetaCyc_GHU6_4375_MONOMER

Subsystem: Steroid degradation